Gonzalez2010_N_pharaonis_metabolism (ankueken/network_reduction_by_balanced_complexes): beta-Alanine metabolism
Organism: an organism or community that the file does not name
8 reactions.
The model file names no subsystems; reactions are grouped by the subsystem or pathway that their identifiers have in BiGG, VMH, KEGG or MetaCyc, so a group may be only a fragment of its pathway.

reaction | equation | compartment | EC | gene rule | PMID
L-Aspartate 1-carboxy-lyase | L-Aspartate + H+ → CO2 + beta-Alanine | intracellular | - | - | -
3-Aminopropanoate:2-oxoglutarate aminotransferase | 2-Oxoglutarate + beta-Alanine → 3-Oxopropanoate + L-Glutamate | intracellular | - | - | -
3-Oxopropanoate:NAD+ oxidoreductase (decarboxylating, | 3-Oxopropanoate + CoA + NAD+ → CO2 + NADH + Acetyl-CoA + H+ | intracellular | - | - | -
(R)-Pantoate:beta-alanine ligase (AMP-forming) | (R)-Pantoate + ATP + beta-Alanine → Pyrophosphate + Pantothenate + AMP + 2 H+ | intracellular | - | - | -
3-Hydroxypropionyl-CoA hydro-lyase | 3-Hydroxypropionyl-CoA → H2O + Propenoyl-CoA | intracellular | - | - | -
3-Hydroxypropionyl-CoA hydro-lyase | H2O + Propenoyl-CoA → 3-Hydroxypropionyl-CoA | intracellular | - | - | -
Propanoyl-CoA:(acceptor) 2,3-oxidoreductase | FADH2 + Propenoyl-CoA → Propanoyl-CoA + FAD | intracellular | - | - | -
Propanoyl-CoA:(acceptor) 2,3-oxidoreductase | Propanoyl-CoA + FAD → FADH2 + Propenoyl-CoA | intracellular | - | - | -